Path2Models BMID000000142626: Porphyrin and chlorophyll metabolism
Organism: Yersinia enterocolitica subsp. palearctica serotype O:3 (strain DSM 13030 / CIP 106945 / Y11)
50 reactions and 40 genes.
The model assigns no subsystems; reactions are grouped by the KEGG pathway of their KEGG reaction, so a group may be only a fragment of its pathway. Arrows are two-way because the pipeline did not curate directions.

- H2O + heme b + Farnesyl diphosphate <-> diphosphate(3-) + ferroheme o in the intracellular. protoheme IX farnesyltransferase (EC 2.5.1.-), encoded by cyoE [Y11_20651].
- ATP + L-glutamate + tRNA(Glu) <-> diphosphate(3-) + AMP + L-glutamyl-tRNA(Glu) in the intracellular. L-glutamate:tRNA(Glu) ligase (AMP-forming) (EC 6.1.1.17, 6.1.1.24), encoded by gltX [Y11_00831].
- H(+) + NADPH + L-glutamyl-tRNA(Glu) <-> (S)-4-amino-5-oxopentanoic acid zwitterion + NADP(+) + tRNA(Glu) in the intracellular. L-glutamate-semialdehyde: NADP+ oxidoreductase(L-glutamyl-tRNA(Glu)-forming) (EC 1.2.1.70), encoded by hemA [Y11_12561].
- 5-aminolevulinate <-> (S)-4-amino-5-oxopentanoic acid zwitterion in the intracellular. (S)-4-Amino-5-oxopentanoate 4,5-aminomutase (EC 5.4.3.8), encoded by hemL [Y11_39661].
- H(+) + cobalt-precorrin-6A + NADPH <-> NADP(+) + cobalt-dihydro-precorrin 6 in the intracellular. R05812 (EC 1.3.1.54), encoded by Y11_RS07495 [Y11_16021].
- CO(2) + S-adenosyl-L-homocysteine + cobalt-precorrin-7 <-> S-adenosyl-L-methionine + cobalt-dihydro-precorrin 6 in the intracellular. R07774 (EC 2.1.1.-), encoded by Y11_RS07520 [Y11_16071].
- 2 CO(2) + 2 5'-deoxyadenosine + protoporphyrinogen(2-) + 2 L-methionine zwitterion <-> 2 S-adenosyl-L-methionine + coproporphyrinogen III(4-) in the intracellular. coproporphyrinogen-III:S-adenosyl-L-methionine oxidoreductase(decarboxylating) (EC 1.3.99.22), encoded by hemW [Y11_23401] or hemN [Y11_29381] or hutW [Y11_35751] or hemF [Y11_00461].
- H(+) + 2 S-adenosyl-L-homocysteine + dihydrosirohydrochlorin <-> 2 S-adenosyl-L-methionine + uroporphyrinogen III(8-) in the intracellular. S-adenosyl-L-methionine:uroporphyrin-III C-methyltransferase (EC 2.1.1.107), encoded by cobA [Y11_16351] or cysG [Y11_22861] or cobA [Y11_31571] or cysG [Y11_32401] or hemX [Y11_33841].
- H(+) + S-adenosyl-L-homocysteine + cobalt-factor III <-> S-adenosyl-L-methionine + cobalt-sirohydrochlorin in the intracellular. S-adenosyl-L-methionine:cobalt-factor-II C20-methyltransferase (EC 2.1.1.151), encoded by Y11_RS07485 [Y11_16001].
- S-adenosyl-L-homocysteine + cobalt-precorrin 4 <-> S-adenosyl-L-methionine + cobalt-precorrin 3 in the intracellular. R05809 (EC 2.1.1.131), encoded by Y11_RS07500 [Y11_16031].
- H(+) + S-adenosyl-L-homocysteine + cobalt-precorrin 5 <-> S-adenosyl-L-methionine + cobalt-precorrin 4 in the intracellular. cobalt-precorrin-4 methyltransferase (EC 2.1.1.133), encoded by Y11_RS07510 [Y11_16051].
- H(+) + S-adenosyl-L-homocysteine + cobalt-precorrin-8X <-> S-adenosyl-L-methionine + cobalt-precorrin-7 in the intracellular. S-adenosyl-L-methionine:precorrin-7 C15-methyltransferase (C-12-decarboxylating) (EC 2.1.1.196), encoded by Y11_RS07515 [Y11_16061].
- H(+) + precorrin-3A(7-) + S-adenosyl-L-homocysteine <-> S-adenosyl-L-methionine + dihydrosirohydrochlorin in the intracellular. S-adenosyl-L-methionine:precorrin-4 C20-methyltransferase (EC 2.1.1.130), encoded by Y11_RS07485 [Y11_16001].
- 2 H(+) + precorrin-4(8-) + S-adenosyl-L-homocysteine <-> precorrin-3B(7-) + S-adenosyl-L-methionine in the intracellular. S-adenosyl-L-methionine:precorrin-3B C17-methyltransferase (EC 2.1.1.131), encoded by Y11_RS07500 [Y11_16031].
- H(+) + precorrin-5(8-) + S-adenosyl-L-homocysteine <-> precorrin-4(8-) + S-adenosyl-L-methionine in the intracellular. S-adenosyl-L-methionine:precorrin-4 C11 methyltransferase (EC 2.1.1.133), encoded by Y11_RS07510 [Y11_16051].
- 2 H(+) + S-adenosyl-L-homocysteine + cobalt-precorrin-6A <-> S-adenosyl-L-methionine + Cobalt-precorrin 5B in the intracellular. S-adenosyl-L-methionine:cobalt-precorrin-5B (C1)-methyltransferase (EC 2.1.1.195), encoded by cbiD [Y11_16081].
- H(+) + acetaldehyde + Cobalt-precorrin 5B <-> 2 H(+) + H2O + cobalt-precorrin 5 in the intracellular. cobalt-precorrin 5A acylhydrolase (EC 3.7.1.12), encoded by cbiG [Y11_16041].
- H(+) + NADH(2-) + sirohydrochlorin <-> NAD(+) + dihydrosirohydrochlorin in the intracellular. S-Adenosyl-L-methionine:uroporphyrin-III C-methyltransferase (EC 1.3.1.76, 2.1.1.107), encoded by cysG [Y11_22861] or cysG [Y11_32401].
- H(+) + 2 H2O + NAD(+) + 2 cob(II)alamin <-> 2 H(+) + NADH(2-) + 2 hydroxocobalamin in the intracellular. NADH:cob(III)alamine oxidoreductase (EC 1.16.1.3), encoded by fre [Y11_34731].
- H(+) + cobalt-sirohydrochlorin <-> Co(2+) + sirohydrochlorin in the intracellular. sirohydrochlorin cobalt-lyase (EC 4.99.1.3), encoded by cbiK [Y11_16011].
- H(+) + 2 H(+) + siroheme <-> Fe(2+) + sirohydrochlorin in the intracellular. S-Adenosyl-L-methionine:uroporphyrin-III C-methyltransferase (EC 4.99.1.4), encoded by cysG [Y11_22861] or cysG [Y11_32401].
- 2 H(+) + heme b <-> Fe(2+) + Protoporphyrin in the intracellular. protoheme ferro-lyase (protoporphyrin-forming) (EC 4.99.1.1), encoded by hemH [Y11_20001].
- 4 H(+) + 4 Fe(2+) + dioxygen <-> 4 Fe(3+) + 2 H2O in the intracellular. Fe(II):oxygen oxidoreductase (EC 1.16.3.1), encoded by ftnA [Y11_06491].
- Protoporphyrin + 3 Menaquinol <-> protoporphyrinogen(2-) + 3 Menaquinone in the intracellular. protoporphyrinogen IX:menaquinone oxidoreductase (EC 1.3.5.3), encoded by hemG [Y11_34791].
- 2 H(+) + dioxygen + coproporphyrinogen III(4-) <-> 2 CO(2) + 2 H2O + protoporphyrinogen(2-) in the intracellular. Coproporphyrinogen:oxygen oxidoreductase(decarboxylating) (EC 1.3.3.3), encoded by hemF [Y11_00461] or hemW [Y11_23401] or hemN [Y11_29381] or hutW [Y11_35751].
- 4 H(+) + uroporphyrinogen III(8-) <-> 4 CO(2) + coproporphyrinogen III(4-) in the intracellular. Uroporphyrinogen-III carboxy-lyase (EC 4.1.1.37), encoded by hemE [Y11_35051].
- 4 H(+) + uroporphyrinogen I <-> 4 CO(2) + coproporphyrinogen I in the intracellular. Uroporphyrinogen I carboxy-lyase (EC 4.1.1.37), encoded by hemE [Y11_35051].
- H(+) + O-phosphonato-L-threonine(2-) <-> CO(2) + (R)-1-ammoniopropan-2-yl phosphate(1-) in the intracellular. L-threonine-O-3-phosphate carboxy-lyase (EC 4.1.1.81), encoded by cobD [Y11_16361].
- H(+) + ADP + adenosylcobinamide phosphate(1-) + phosphate <-> (R)-1-ammoniopropan-2-yl phosphate(1-) + ATP + adenosylcobyrate in the intracellular. adenosylcobyric acid:(R)-1-aminopropan-2-yl phosphate ligase (EC 6.3.1.10), encoded by cbiB [Y11_16101].
- 4 H(+) + 4 ADP + adenosylcobyrate + 4 L-glutamate + 4 phosphate <-> adenosylcob(III)yrinate a,c-diamide + 4 H2O + 4 ATP + 4 L-glutamine zwitterion in the intracellular. R05225 (EC 6.3.5.10), encoded by Y11_RS07460 [Y11_15941].
- H(+) + ATP + Cob(I)yrinate a,c diamide <-> adenosylcob(III)yrinate a,c-diamide + triphosphate(4-) in the intracellular. ATP:cob(I)yrinic acid-a,c-diamide Cobeta-adenosyltransferase (EC 2.5.1.17), encoded by cobO [Y11_10691] or cobO [Y11_31611].
- H(+) + cob(I)inamide + ATP <-> triphosphate(4-) + adenosylcobinamide in the intracellular. ATP:cobinamide Cobeta-adenosyltransferase (EC 2.5.1.17), encoded by cobO [Y11_10691] or cobO [Y11_31611].
- H(+) + ADP + adenosylcobinamide phosphate(1-) <-> ATP + adenosylcobinamide in the intracellular. R05221 (EC 2.7.1.156), encoded by cobU [Y11_15931].
- H(+) + GTP + adenosylcobinamide <-> H(+) + GDP(2-) + adenosylcobinamide phosphate(1-) in the intracellular. R06558 (EC 2.7.1.156), encoded by cobU [Y11_15931].
- H(+) + GTP + adenosylcobinamide phosphate(1-) <-> diphosphate(3-) + adenosylcobinamide-GDP in the intracellular. R05222 (EC 2.7.7.62), encoded by cobU [Y11_15931].
- H(+) + GMP(3-) + adenosylcobalamin <-> adenosylcobinamide-GDP + alpha-ribazole in the intracellular. R05223 (EC 2.7.8.26), encoded by cobS [Y11_15921].
- alpha-ribazole + phosphate <-> alpha-ribazole 5'-phosphate(2-) + H2O in the intracellular. R04594 (EC 3.1.3.73), encoded by Y11_RS07445 [Y11_15911].
- H(+) + alpha-ribazole 5'-phosphate(2-) + nicotinate <-> 5,6-dimethylbenzimidazole + nicotinate beta-D-ribonucleotide in the intracellular. Nicotinate-nucleotide:dimethylbenzimidazole phospho-D-ribosyltransferase (EC 2.4.2.21), encoded by cobT [Y11_15901].
- H(+) + adenosylcobinamide + ADP + phosphate <-> (2R)-2-hydroxypropylammonium + ATP + adenosylcobyrate in the intracellular. adenosylcobyric acid:(R)-1-aminopropan-2-ol ligase (ADP-forming) (EC 6.3.1.10), encoded by cbiB [Y11_16101].
- H2O + adenosylcobinamide <-> (2R)-2-hydroxypropylammonium + adenosylcobyrate in the intracellular. adenosylcobinamide amidohydrolase (EC 3.5.1.90), encoded by cbiB [Y11_16101].
- 2 H2O + 2 ATP + 2 L-glutamine zwitterion + hydrogenobyrinate <-> 2 H(+) + 2 ADP + 2 L-glutamate + 2 phosphate + hydrogenobyrinate a,c-diamide in the intracellular. R05224 (EC 6.3.5.9), encoded by Y11_RS07540 [Y11_16111].
- 2 H(+) + 2 ADP + 2 L-glutamate + 2 phosphate + cob(II)yrinic acid a,c diamide(4-) <-> cob(II)yrinate(6-) + 2 H2O + 2 ATP + 2 L-glutamine zwitterion in the intracellular. cobyrinate:L-glutamine amido-ligase (ADP-forming) (EC 6.3.5.11), encoded by Y11_RS07540 [Y11_16111].
- cob(II)yrinate(6-) <-> cobalt-precorrin-8X in the intracellular. R05814 (EC 5.4.1.2), encoded by Y11_RS07530 [Y11_16091].
- 3 hydrogen peroxide + Protoporphyrin <-> protoporphyrinogen(2-) + 3 dioxygen in the intracellular. protoporphyrinogen-IX:oxygen oxidoreductase (EC 1.3.3.4), encoded by hemG [Y11_34791].
- H2O + uroporphyrinogen III(8-) <-> preuroporphyrinogen(8-) in the intracellular. Hydroxymethylbilane hydro-lyase(cyclizing) (EC 4.2.1.75), encoded by hemD [Y11_33851].
- H2O + 4 porphobilinogen(1-) <-> 4 NH4(+) + preuroporphyrinogen(8-) in the intracellular. porphobilinogen:(4-[2-carboxyethyl]-3-[carboxymethyl]pyrrol-2-yl)methyltransferase (hydrolysing) (EC 2.5.1.61, 4.2.1.24, 4.3.1.8), encoded by hemC [Y11_33861].
- H(+) + H(+) + precorrin-6A + NADPH <-> NADP(+) + precorrin-6B in the intracellular. precorrin-6Y:NADP+ oxidoreductase (EC 1.3.1.54), encoded by Y11_RS07495 [Y11_16021].
- H(+) + 2 H2O + porphobilinogen(1-) <-> 2 5-aminolevulinate in the intracellular. 5-aminolevulinate hydro-lyase (adding 5-aminolevulinate and cyclizing; porphobilinogen-forming) (EC 4.2.1.24), encoded by hemB [Y11_34701].
- H(+) + precorrin-8X(7-) <-> hydrogenobyrinate in the intracellular. Precorrin 8X 11,12-methylmutase (EC 5.4.1.2), encoded by Y11_RS07530 [Y11_16091].
- H(+) + O-phosphonato-L-threonine(2-) + ADP <-> L-threonine zwitterion + ATP in the intracellular. ATP:L-threonine O-phosphotransferase (EC 2.7.1.177), encoded by Y11_RS07665 [Y11_16371] or Y11_RS14905 [Y11_31561].